One subsystem of BH (cumbof/muODE), a genome-scale metabolic model of an organism or community that the file does not name: 17 reactions and 3 genes.

reaction | equation | compartment | EC | gene rule | PMID
Succinyl-CoA:L-homoserine O-succinyltransferase | Succinyl-CoA + L-Homoserine => CoA + O-Succinyl-L-homoserine | cytosol | 2.3.1.46 | CP136423_1_1277 | -
O-Succinyl-L-homoserine succinate-lyase (adding cysteine) | H+ + Succinate + Cystathionine <=> L-Cysteine + O-Succinyl-L-homoserine | cytosol | 2.5.1.48 | CP136423_1_2064 or CP136423_1_866 | -
L-Cysteine hydrogen-sulfide-lyase (deaminating; pyruvate-forming) | H2O + L-Cysteine => H+ + Pyruvate + NH3 + H2S | cytosol | 4.4.1.1, 4.4.1.28 | CP136423_1_2064 or CP136423_1_866 | -
L-Cystine L-Cysteine-lyase (deaminating) | H2O + L-Cystine <=> Pyruvate + NH3 + Thiocysteine | cytosol | 4.4.1.1, 4.4.1.28 | CP136423_1_2064 or CP136423_1_866 | -
O4-succinyl-L-homoserine:hydrogen sulfide S-(3-amino-3-carboxypropyl)transferase | H2S + O-Succinyl-L-homoserine <=> Succinate + Homocysteine | cytosol | 2.5.1.48 | CP136423_1_2064 or CP136423_1_866 | -
O4-succinyl-L-homoserine:L-selenocysteine Se-(3-amino-3-carboxypropyl)transferase | Selenocysteine + O-Succinylhomoserine <=> H+ + Succinate + Selenocystathionine | cytosol | 2.5.1.48 | CP136423_1_2064 or CP136423_1_866 | -
O-Succinyl-L-homoserine succinate-lyase (adding cysteine) | L-Cysteine + O-Succinyl-L-homoserine <=> H+ + Succinate + (2R)-2-azaniumyl-4-{[(2R)-2-azaniumyl-2-carboxylatoethyl]sulfanyl}butanoate | cytosol | 2.5.1.48 | CP136423_1_2064 or CP136423_1_866 | -
L-cystathionine L-homocysteine-lyase (deaminating; pyruvate-forming) | H2O + (2R)-2-azaniumyl-4-{[(2R)-2-azaniumyl-2-carboxylatoethyl]sulfanyl}butanoate => Pyruvate + NH3 + Homocysteine | cytosol | 4.4.1.13 | CP136423_1_2064 or CP136423_1_866 | -
Selenocystathionine L-homocysteine-lyase (deaminating) | H2O + Selenocystathionine => Pyruvate + NH3 + Selenohomocysteine | cytosol | 4.4.1.13 | CP136423_1_2064 or CP136423_1_866 | -
O-Acetylhomoserine succinate-lyase (adding cysteine) | Selenocysteine + O-Acetylhomoserine <=> H+ + Acetate + Selenocystathionine | cytosol | 2.5.1.48 | CP136423_1_2064 or CP136423_1_866 | -
O-Acetyl-L-homoserine succinate-lyase (adding cysteine) | O-Acetyl-L-homoserine + L-Cysteine <=> H+ + Acetate + Cystathionine | cytosol | 2.5.1.48 | CP136423_1_2064 or CP136423_1_866 | -
Cystathionine L-homocysteine-lyase (deaminating) | H2O + Cystathionine => Pyruvate + NH3 + Homocysteine | cytosol | 4.4.1.13 | CP136423_1_2064 or CP136423_1_866 | -
O-phosphorylhomoserine:selenocysteine Se-(3-amino-3-carboxypropyl)transferase | Selenocysteine + O-Phosphorylhomoserine <=> Phosphate + H+ + Selenocystathionine | cytosol | 2.5.1.48 | CP136423_1_2064 or CP136423_1_866 | -
O-succinylhomoserine lyase (methanethiol) | MTTL + O-Succinyl-L-homoserine => H+ + L-Methionine + Succinate | cytosol | 2.5.1.48 | CP136423_1_2064 or CP136423_1_866 | -
S-Alkyl-L-cysteine alkylthiol-lyase (deaminating) | H2O + H+ + S-Alkyl-L-cysteine => Pyruvate + NH3 + Alkyl thiol | cytosol | 4.4.1.13 | CP136423_1_2064 or CP136423_1_866 | -
RS-CH2-CH(NH3+)COO- thiol-lyase (deaminating) | H2O + H+ + S-Aryl-L-cysteine => Pyruvate + NH3 + RSH | cytosol | 4.4.1.13 | CP136423_1_2064 or CP136423_1_866 | -
O-phosphorylhomoserine:selenocysteine Se-(3-amino-3-carboxypropyl)transferase | O-Phospho-L-homoserine + Selenocysteine => Phosphate + Selenocystathionine | cytosol | 2.5.1.48 | CP136423_1_2064 or CP136423_1_866 | -

Subsystem: L-methionine biosynthesis I